2702.177 (emmamglass/Gardnerella_Pangenome): Inositol phosphate metabolism
Organism: Gardnerella vaginalis
3 reactions and 1 gene.
The model file names no subsystems; reactions are grouped by the subsystem or pathway that their identifiers have in BiGG, VMH, KEGG or MetaCyc, so a group may be only a fragment of its pathway.
Identifiers like gva:HMPREF0424_0896 are KEGG genes, often of other species, which seem to stand in for this genome's matching genes.

- Inositol 1-phosphate + H2O → L-Inositol + Phosphate in the cytosol. 1D-myo-Inositol 1-phosphate phosphohydrolase (EC 3.1.3.25), encoded by gva:HMPREF0424_0896.
- L-Inositol + CDP-diacylglycerol ⇌ 1-Phosphatidyl-myo-inositol + CMP + H+ in the cytosol. CDPdiacylglycerol:myo-inositol 3-phosphatidyltransferase (EC 2.7.8.11), no gene assigned.
- Inositol 4-phosphate + H2O → Phosphate + L-Inositol in the cytosol. 1D-myo-Inositol 4-phosphate phosphohydrolase (EC 3.1.3.25), encoded by gva:HMPREF0424_0896.